Inorganic Ion Transport and Metabolism in Bacteroides plebeius DSM 17135
Subsystem of EMBL GEMs Bacteroides plebeius DSM 17135, a genome-scale metabolic model of Bacteroides plebeius DSM 17135. It holds 25 reactions and 17 genes.
The model file names no subsystems; reactions are grouped by the subsystem or pathway that their identifiers have in BiGG, VMH, KEGG or MetaCyc, so a group may be only a fragment of its pathway.

reaction | equation | compartment | EC | gene rule | PMID
Calcium / sodium antiporter (1:1) | Calcium [cytosol] + Sodium [periplasm] <-> Sodium [cytosol] + Calcium [periplasm] | several | - | WP_007564277.1 | -
Chloride transport out via proton antiport (2:1) (periplasm) | H+ [cytosol] + 2 Chloride [periplasm] -> 2 Chloride [cytosol] + H+ [periplasm] | several | - | BACPLE_RS14320 | -
Cobalt (Co+2) transport out via proton antiport (periplasm) | Co2+ [cytosol] + H+ [periplasm] -> H+ [cytosol] + Co2+ [periplasm] | several | - | BACPLE_RS13435 | -
Copper transport in via permease (no H+) | Cu2+ [periplasm] -> Cu2+ [cytosol] | several | - | - | -
Iron (II) transport via ABC system (periplasm) | ATP [cytosol] + H2O [cytosol] + Fe2+ [periplasm] -> ADP [cytosol] + Fe2+ [cytosol] + H+ [cytosol] + Phosphate [cytosol] | several | - | era | -
Fe-enterobactin transport via ABC system (periplasm) | ATP [cytosol] + H2O [cytosol] + Fe-enterobactin [periplasm] -> ADP [cytosol] + Fe-enterobactin [cytosol] + H+ [cytosol] + Phosphate [cytosol] | several | 3.6.3.34 | - | -
Fe-enterobactin reduction (Fe(III)-unloading) | 2 Fe-enterobactin + Reduced FMN -> 2 Enterochelin + 2 Fe2+ + FMN + 2 H+ | cytosol | - | - | -
Enterochelin transport (secretion periplasm) | Enterochelin [periplasm] + H+ [periplasm] -> H+ [cytosol] + Enterochelin [extracellular space] | several | - | WP_007562705.1 | -
Magnesium (Mg+2) ABC transporter (ubtake, periplasm) | ATP [cytosol] + H2O [cytosol] + Magnesium [periplasm] -> ADP [cytosol] + H+ [cytosol] + Magnesium [cytosol] + Phosphate [cytosol] | several | 3.6.3.2 | BACPLE_RS01480 or WP_085930693.1 | -
Manganese (Mn+2) transport out via proton antiport (periplasm) | Mn2+ [cytosol] + H+ [periplasm] -> H+ [cytosol] + Mn2+ [periplasm] | several | - | BACPLE_RS13435 | -
Nitrious oxide transport (diffusion) | Nitrous oxide [periplasm] <-> Nitrous oxide [cytosol] | several | - | none (spontaneous) | -
Sodium transport out via proton antiport (cytoplasm to periplasm) | Sodium [cytosol] + H+ [periplasm] -> H+ [cytosol] + Sodium [periplasm] | several | - | BACPLE_RS05580 or WP_007561013.1 or BACPLE_RS08995 or BACPLE_RS10050 | -
Ammonia reversible transport (periplasm) | Ammonium [periplasm] <-> Ammonium [cytosol] | several | - | none (spontaneous) | -
Phosphate transport via ABC system (uptake, periplasm) | ATP [cytosol] + H2O [cytosol] + Phosphate [periplasm] -> ADP [cytosol] + H+ [cytosol] + 2 Phosphate [cytosol] | several | 3.6.3.27 | pstC and pstA and pstB and pstS | -
Salmochelin S4 Fe III transport via ABC system periplasm | ATP [cytosol] + H2O [cytosol] + Salmochelin-S4-Fe-III [periplasm] -> ADP [cytosol] + H+ [cytosol] + Phosphate [cytosol] + Salmochelin-S4-Fe-III [cytosol] | several | - | - | -
Salmochelin S4 Fe III reduction Fe III unloading | Reduced FMN + 2 Salmochelin-S4-Fe-III -> 2 Fe2+ + FMN + 2 H+ + 2 Salmochelin-S4 | cytosol | - | - | -
Salmochelin S4 transport secretion periplasm | H+ [periplasm] + Salmochelin-S4 [periplasm] -> H+ [cytosol] + Salmochelin-S4 [extracellular space] | several | - | - | -
Sulfate transport in via proton symport (periplasm to cytoplasm) | H+ [periplasm] + Sulfate [periplasm] -> H+ [cytosol] + Sulfate [cytosol] | several | - | - | -
Zinc (Zn+2) transport out via proton antiport (periplasm) | Zinc [cytosol] + H+ [periplasm] -> H+ [cytosol] + Zinc [periplasm] | several | - | BACPLE_RS13435 | -
Cadmium (Cd+2) transport out via proton antiport (periplasm) | Cadmium [cytosol] + H+ [periplasm] -> H+ [cytosol] + Cadmium [periplasm] | several | - | BACPLE_RS13435 | -
Cadmium (+2) transport in via permease (no H+) | Cadmium [periplasm] -> Cadmium [cytosol] | several | - | - | -
Potassium transport in via proton symport (periplasm) | H+ [periplasm] + Potassium [periplasm] -> H+ [cytosol] + Potassium [cytosol] | several | - | trkA | -
Potassium transport out via proton antiport (periplasm) | Potassium [cytosol] + H+ [periplasm] -> H+ [cytosol] + Potassium [periplasm] | several | - | WP_007561013.1 or BACPLE_RS15355 | -
Nickle (Ni+2) transport out via proton antiport (periplasm) | Nickel [cytosol] + H+ [periplasm] -> H+ [cytosol] + Nickel [periplasm] | several | - | BACPLE_RS13435 | -
Nickel transport via ABC system (uptake, periplasm) | ATP [cytosol] + H2O [cytosol] + Nickel [periplasm] -> ADP [cytosol] + H+ [cytosol] + Nickel [cytosol] + Phosphate [cytosol] | several | 3.6.3.24 | WP_085930693.1 | -

Genes: WP_007564277.1, BACPLE_RS13435, BACPLE_RS14320, era, WP_007562705.1, trkA, WP_007561013.1, BACPLE_RS15355, BACPLE_RS01480, WP_085930693.1, BACPLE_RS05580, BACPLE_RS08995, BACPLE_RS10050, pstC, pstA, pstB, pstS